Bifidobacterium shunt in Citrobacter youngae
Subsystem of Citrobacter_youngae_Metacyc (JunGeng/Microbiota-D3), a genome-scale metabolic model of Citrobacter youngae. It holds 12 reactions and 21 genes.

1. glucokinase;alpha-D-glucopyranose 6-kinase;ATP:D-glucose 6-phosphotransferase;hexokinase, EC 2.7.1.1, 2.7.1.2
   ATP + D-Glucose => ADP + D-glucose-6-phosphate + H+  (system)
   Genes: nagC or mlc

2. phosphohexose isomerase;phosphoglucose isomerase;glucose-6-phosphate isomerase;Glucose-6-phosphate isomerase;glucose 6-phosphate isomerase, EC 5.3.1.9
   D-glucose-6-phosphate <=> beta-D-fructofuranose 6-phosphate  (system)
   Genes: pgi

3. transaldolase, EC 2.2.1.2
   Sedoheptulose7-phosphate + D-glyceraldehyde 3-phosphate <=> D-erythrose 4-phosphate + beta-D-fructofuranose 6-phosphate  (system)
   Genes: tal

4. glyceraldehyde-3-phosphate dehydrogenase;NAD-dependent glyceraldehyde-3-phosphate dehydrogenase;NAD+-dependent glyceraldehyde-3-phosphate dehydrogenase;glyceraldehyde 3-phosphate dehydrogenase, EC 1.2.1.12
   D-glyceraldehyde 3-phosphate + NAD+ + phosphate <=> 3-phospho-D-glyceroyl-phosphate + NADH + H+  (system)
   Genes: gapA or gap

5. phosphoglycerate kinase;3-phosphoglycerate kinase, EC 2.7.2.3
   ATP + 3-phospho-D-glycerate <=> ADP + 3-phospho-D-glyceroyl-phosphate  (system)
   Genes: pgk

6. acetate kinase, EC 2.7.2.1
   acetate + ATP <=> acetyl phosphate + ADP  (system)
   Genes: WP_048211067.1 or eutQ or WP_101742252.1 or WP_124020972.1 or WP_124021637.1

7. 2,3-bisphosphoglycerate-independent phosphoglycerate mutase;2,3-bisphosphoglycerate-dependent phosphoglycerate mutase;cofactor-independent phosphoglycerate mutase, EC 5.4.2.12
   2-phospho-D-glycerate <=> 3-phospho-D-glycerate  (system)
   Genes: gpmB or WP_061068778.1

8. enolase;phosphoglycerate enolase;phosphopyruvate hydratase, EC 4.2.1.11
   2-phospho-D-glycerate <=> phosphoenolpyruvate + H2O  (system)
   Genes: eno

9. pyruvate kinase, EC 2.7.1.40
   ADP + phosphoenolpyruvate + H+ => ATP + pyruvate  (system)
   Genes: pykF or pyk

10. transketolase;sedoheptulose-7-phosphate:D-glyceraldehyde-3-phosphate glycoaldehyde transferase, EC 2.2.1.1
   Sedoheptulose7-phosphate + D-glyceraldehyde 3-phosphate <=> ribose-5-phosphate + D-xylulose 5-phosphate  (system)
   Genes: tkt or WP_061068314.1

11. ribose-5-phosphate isomerase;ribose-5-phosphate isomerase A;ribose 5-phosphate isomerase, EC 5.3.1.6
   ribose-5-phosphate <=> D-ribulose 5-phosphate  (system)
   Genes: rpiA

12. ribulose-phosphate 3-epimerase;ribulose phosphate 3-epimerase;pentose-5-phosphate 3-epimerase, EC 5.1.3.1
   D-ribulose 5-phosphate <=> D-xylulose 5-phosphate  (system)
   Genes: rpe